Organism: Rattus norvegicus
Category: Metabolite Pathway / Metabolic
Propagated by homology from SMP0024940

## Summary
A triglyceride (TG, triacylglycerol, TAG, or triacylglyceride) is an ester derived from glycerol and three fatty acids. Triglycerides are the main constituents of body fat in humans and other animals, as well as vegetable fat. They are also present in the blood to enable the bidirectional transference of adipose fat and blood glucose from the liver, and are a major component of human skin oils. (Wikipedia) De novo biosynthesis of triglycerides is also known as the phosphatidic acid pathway, and it is mainly associated with the liver and adipose tissue. All membrane-localized enzymes are coloured dark green in the image. First, dihydroxyacetone phosphate (or glycerone phosphate) from glycolysis is used by the cytosolic enzyme glycerol-3-phosphate dehydrogenase [NAD(+)] to synthesize sn-glycerol 3-phosphate. Second, the mitochondrial outer membrane enzyme glycerol-3-phosphate acyltransferase esterifies an acyl-group to the sn-1 position of sn-glycerol 3-phosphate to form 1-acyl-sn-glycerol 3-phosphate (lysophosphatidic acid or LPA). The next three steps are localized to the endoplasmic reticulum membrane. The enzyme 1-acyl-sn-glycerol-3-phosphate acyltransferase converts LPA into phosphatidic acid (1,2-diacyl-sn-glycerol 3-phosphate) by esterifying an acyl-group to the sn-2 position of the glycerol backbone. Next, magnesium-dependent phosphatidate phosphatase catalyzes the conversion of phosphatidic acid into diacylglycerol. Last, the enzyme diacylglycerol O-acyltransferase synthesizes triacylglycerol from diacylglycerol and a fatty acyl-CoA.

## Proteins
Glycerol-3-phosphate dehydrogenase [NAD(+)], cytoplasmic (Gpd1, Q5I0F4)

## Metabolites
Arachidonyl-CoA; Coenzyme A; DG(20:4(5Z,8Z,11Z,14Z)/20:4(8Z,11Z,14Z,17Z)/0:0); Dihydroxyacetone phosphate; Eicosatetraenoyl-CoA; Glycerol 3-phosphate; Hydrogen Ion; LysoPA(20:4(5Z,8Z,11Z,14Z)/0:0); NAD; NADH; PA(20:4(5Z,8Z,11Z,14Z)/20:4(8Z,11Z,14Z,17Z)); Phosphate; Stearidonoyl-CoA; TG(20:4(5Z,8Z,11Z,14Z)/20:4(8Z,11Z,14Z,17Z)/18:4(6Z,9Z,12Z,15Z)); Water

## Reactions among these elements
1. Dihydroxyacetone phosphate + NADH => Glycerol 3-phosphate + NAD; enzyme: Glycerol-3-phosphate dehydrogenase [NAD(+)], cytoplasmic
2. Arachidonyl-CoA + Glycerol 3-phosphate => Coenzyme A + LysoPA(20:4(5Z,8Z,11Z,14Z)/0:0); enzyme: Glycerol-3-phosphate acyltransferase (Gpat2)
3. LysoPA(20:4(5Z,8Z,11Z,14Z)/0:0) + Eicosatetraenoyl-CoA => Coenzyme A + PA(20:4(5Z,8Z,11Z,14Z)/20:4(8Z,11Z,14Z,17Z)); enzyme: 1-Acyl-sn-glycerol-3-phosphate acyltransferase
4. PA(20:4(5Z,8Z,11Z,14Z)/20:4(8Z,11Z,14Z,17Z)) + Water => DG(20:4(5Z,8Z,11Z,14Z)/20:4(8Z,11Z,14Z,17Z)/0:0) + Phosphate; enzyme: Phosphatidate phosphatase
5. DG(20:4(5Z,8Z,11Z,14Z)/20:4(8Z,11Z,14Z,17Z)/0:0) + Stearidonoyl-CoA => TG(20:4(5Z,8Z,11Z,14Z)/20:4(8Z,11Z,14Z,17Z)/18:4(6Z,9Z,12Z,15Z)) + Coenzyme A; enzyme: Diacylglycerol O-acyltransferase

## References
PMID 15057822, PMID 22673903

Pathway: De Novo Triacylglycerol Biosynthesis TG(20:4(5Z,8Z,11Z,14Z)/20:4(8Z,11Z,14Z,17Z)/18:4(6Z,9Z,12Z,15Z)) (SMP0173501)